678932.3 (emmamglass/ProbioticsAndWomensHealth): Aminobenzoate degradation
Organism: Auritidibacter ignavus
9 reactions and 9 genes.
The model file names no subsystems; reactions are grouped by the subsystem or pathway that their identifiers have in BiGG, VMH, KEGG or MetaCyc, so a group may be only a fragment of its pathway.
The model names genes by KEGG entries, such as pstg:E8M01_18255. These are probably homologs, not this organism's own genes.

1. vanillin:NAD oxidoreductase (rxn03969_c), EC 1.2.1.67
   Vanillin + H2O + NAD ⇌ Vanillate + NADH + 2 H+  (cytosol)
   Genes: pstg:E8M01_18255

2. Acylamide aminohydrolase (rxn03869_c), EC 3.5.1.4
   Benzamide + H2O → Benzoate + NH3  (cytosol)
   Genes: lagg:B0E33_10030 or mvq:MYVA_1393 or aul:DCC27_008815

3. (S)-2-Hydroxy-2-Phenylacetate:Acceptor 2-Oxidoreductase (rxn07479_c), EC 1.1.99.31
   (S)-Mandelate + FMN ⇌ Benzoylformate + FMNH2  (cytosol)
   Genes: bhm:D558_0941

4. rxn07627 (rxn07627_c), EC 1.14.13.-
   Thiobenzamide + NADPH + O2 + H+ ⇌ Thiobenzamide S-oxide + H2O + NADP  (cytosol)
   Genes: dtm:BJL86_3074

5. rxn07628 (rxn07628_c), EC 1.14.13.-
   Thiobenzamide S-oxide + NADPH + O2 + H+ ⇌ Thiobenzamide S,S-dioxide + H2O + NADP  (cytosol)
   Genes: dtm:BJL86_3074

6. phenol,NADPH:oxogen oxidoreductase (2-hydroxylating) (rxn00586_c), EC 1.14.13.7
   Phenol + NADPH + O2 + H+ → H2O + NADP + Catechol  (cytosol)
   Genes: aul:DCC27_010275

7. Anthranilate,Nadh:Oxygen Oxidoreductase (1,2-Hydroxylating, Deaminating, Decarboxylating) (rxn00594_c), EC 1.14.12.1
   Anthranilate + NADH + O2 + 3 H+ → NAD + CO2 + NH3 + Catechol  (cytosol)
   Genes: aul:DCC27_007610

8. Anthranilate,Nadph:Oxygen Oxidoreductase (1,2-Hydroxylating, Deaminating, Decarboxylating) (rxn00595_c), EC 1.14.12.1
   NADPH + O2 + 3 H+ + Anthranilate → NADP + CO2 + NH3 + Catechol  (cytosol)
   Genes: aul:DCC27_007610

9. rxn07541 (rxn07541_c), EC 1.7.1.-
   o-Nitrobenzoate + 2 NADPH + 2 H+ ⇌ o-Hydroxylaminobenzoate + H2O + 2 NADP  (cytosol)
   Genes: ag:BAF56676

Genes: pstg:E8M01_18255, lagg:B0E33_10030, mvq:MYVA_1393, aul:DCC27_008815, bhm:D558_0941, dtm:BJL86_3074, aul:DCC27_010275, aul:DCC27_007610, ag:BAF56676